One subsystem of 128944.3 (emmamglass/ProbioticsAndWomensHealth), a genome-scale metabolic model of Aerococcus urinaehominis: 12 reactions and 17 genes.
The model file names no subsystems; reactions are grouped by the subsystem or pathway that their identifiers have in BiGG, VMH, KEGG or MetaCyc, so a group may be only a fragment of its pathway.
The model names genes by KEGG entries, such as lae:LBAT_0809. These are probably homologs, not this organism's own genes.

- N-Succinyl-L-2,6-diaminopimelate + H2O ⇌ Succinate + LL-2,6-Diaminopimelate in the cytosol. N-Succinyl-LL-2,6-diaminoheptanedioate amidohydrolase (EC 3.5.1.18), encoded by lae:LBAT_0809 or auh:AWM75_05460 or stc:str1127 or auh:AWM75_00750 or auh:AWM75_03445 or auh:AWM75_03440 or auh:AWM75_03060.
- LL-2,6-Diaminopimelate ⇌ meso-2,6-Diaminopimelate in the cytosol. LL-2,6-Diaminoheptanedioate 2-epimerase (EC 5.1.1.7), no gene assigned.
- meso-2,6-Diaminopimelate + H2O + NADP ⇌ L-2-Amino-6-oxopimelate + NADPH + NH3 + H+ in the cytosol. meso-2,6-diaminoheptanedioate:NADP+ oxidoreductase (deaminating) (EC 1.4.1.16), encoded by auh:AWM75_00440.
- H+ + meso-2,6-Diaminopimelate → CO2 + L-Lysine in the cytosol. DAP-decarboxylase (EC 4.1.1.20), encoded by caer:CSV91_01285 or auh:AWM75_00435.
- ATP + meso-2,6-Diaminopimelate + UDP-N-acetylmuramoyl-L-alanyl-D-glutamate → UDP-N-acetylmuramoyl-L-alanyl-D-gamma-glutamyl-meso-2-6-diaminopimelate + ADP + Phosphate + H+ in the cytosol. Udp-N-Acetylmuramoyl-L-Alanyl-D-Glutamate:(L)-Meso-2,6-Diaminoheptanedioate Gamma-Ligase (Adp-Forming) (EC 6.3.2.13), no gene assigned.
- Ala-Ala + UDP-N-acetylmuramoyl-L-alanyl-D-gamma-glutamyl-meso-2-6-diaminopimelate + ATP ⇌ UDP-N-acetylmuramoyl-L-alanyl-D-glutamyl-6-carboxy-L-lysyl-D-alanyl- D-alanine + ADP + Phosphate + H+ in the cytosol. UDP-N-acetylmuramoyl-L-alanyl-D-glutamyl-meso-2,6-diaminopimeloyl-D-alanyl-D-alanine synthetase (EC 6.3.2.10, 6.3.2.15), encoded by auh:AWM75_03900 or slac:SKTS_14590.
- N-acetyl-LL-2,6-diaminopimelate + H2O ⇌ LL-2,6-Diaminopimelate + Acetate in the cytosol. N6-Acetyl-LL-2,6-diaminoheptanedioate amidohydrolase (EC 3.5.1.47), no gene assigned.
- tetrahydrodipicolinate + NAD ⇌ Dihydrodipicolinate + NADH + H+ in the cytosol. (S)-2,3,4,5-tetrahydropyridine-2,6-dicarboxylate:NAD(P)+ oxidoreductase (EC 1.3.1.26), encoded by auh:AWM75_06840.
- NADP + tetrahydrodipicolinate ⇌ NADPH + H+ + Dihydrodipicolinate in the cytosol. (S)-2,3,4,5-tetrahydropyridine-2,6-dicarboxylate:NAD(P)+ oxidoreductase (EC 1.3.1.26), encoded by auh:AWM75_06840.
- L-2-Aminoadipate + 2-Oxoglutarate ⇌ 2-Oxoadipate + L-Glutamate in the cytosol. 2-Aminoadipic Aminotransferase (EC 2.6.1.39), encoded by cbt:CLH_0941 or cdrk:B9W14_12950 or scd:Spica_0930.
- N-acetyl-LL-2,6-diaminopimelate + 2-Oxoglutarate ⇌ L-2-Acetamido-6-oxopimelate + L-Glutamate in the cytosol. Acetyl-L,L-diaminopimelate aminotransferase (EC 2.6.1.-), encoded by auh:AWM75_03975.
- H2O + Acetyl-CoA + tetrahydrodipicolinate ⇌ L-2-Acetamido-6-oxopimelate + CoA in the cytosol. Acetyl-CoA:L-2,3,4,5-tetrahydrodipicolinate N2-acetyltransferase (EC 2.3.1.89), no gene assigned.

Subsystem: Lysine biosynthesis